blankName (saracardoso/Metabolic_Models): Fatty acid biosynthesis
Organism: Homo sapiens
62 reactions and 22 genes.

reaction | equation | compartment | EC | gene rule | PMID
MAR00709 | H2O + palmitoyl-CoA -> CoA + H+ + palmitate | peroxisome | 3.1.2.2, 3.1.2.22 | ACOT7 or ACOT2 or PPT1 or BAAT or ACOT4 or ACOT1 or ACOT6 or PPT2 or EGFL8 | 10092594, 6151837 Closed in the default model.
MAR02172 | dodecanoyl-[ACP] + H2O -> [ACP] + H+ + lauric acid | cytosol | 3.1.2.14, 3.1.2.21 | OLAH or FASN | - Closed in the default model.
MAR02150 | [ACP] + acetyl-CoA -> acetyl-[ACP] + CoA | cytosol | 2.3.1.85 | FASN | 11750882, 4452359, 6137188, 7567999, 7834997, 8962082
MAR02151 | [ACP] + malonyl-CoA -> CoA + malonyl-[ACP] | cytosol | 2.3.1.85, 2.3.1.39 | MCAT or FASN | 11750882, 12882974, 4452359, 6137188, 7567999, 7834997, 8962082
MAR02322: 3-Oxoacyl-Acp Synthase, Mitochondrial Polyunsaturated Fatty Acid Biosynthesis | H+ + hexadecanoyl-[ACP] + malonyl-[ACP] -> [ACP] + CO2 + 3-Oxostearoyl-ACP | cytosol | 2.3.1.85 | OXSM | 11750882, 4452359, 6137188, 7567999, 7834997, 8962082
MAR02323: Fatty Acid Synthase Polyunsaturated Fatty Acid Biosynthesis | H+ + NADPH + 3-Oxostearoyl-ACP -> NADP+ + 3-Hydroxystearoyl-ACP | cytosol | 2.3.1.85 | FASN | 11750882, 4452359, 6137188, 7567999, 7834997, 8962082
MAR02325: Fatty Acid Synthase Polyunsaturated Fatty Acid Biosynthesis | 3-Hydroxystearoyl-ACP -> H2O + (2E)-Octadecenoyl-ACP | cytosol | 2.3.1.85 | FASN | 7567999
MAR02327: Fatty Acid Synthase Polyunsaturated Fatty Acid Biosynthesis | H+ + NADPH + (2E)-Octadecenoyl-ACP -> NADP+ + Stearoyl-ACP | cytosol | 2.3.1.85 | FASN | 7567999
MAR02329: Oleoyl-Acp Hydrolase | H2O + Stearoyl-ACP -> [ACP] + H+ + stearate | cytosol | 2.3.1.85 | OLAH | 7567999
MAR02177 | H2O + tetradecanoyl-[ACP] -> [ACP] + H+ + myristic acid | cytosol | 3.1.2.14, 2.3.1.85 | OLAH or FASN | - Closed in the default model.
MAR02182 | H2O + hexadecanoyl-[ACP] -> [ACP] + H+ + palmitate | cytosol | 3.1.2.14, 2.3.1.85 | OLAH or FASN | 7567999 Closed in the default model.
MAR11305: Fas180 | 3 H+ + malonyl-CoA + 2 NADPH + palmitate -> CO2 + CoA + H2O + 2 NADP+ + stearate | cytosol | 2.7.1.91 | - | 22041191 Closed in the default model.
MAR02248 | H2O + tridecanoyl-[ACP] -> [ACP] + H+ + tridecylic acid | cytosol | 3.1.2.14, 2.3.1.85 | OLAH or FASN | - Closed in the default model.
MAR02253 | H2O + pentadecanoyl-[ACP] -> [ACP] + H+ + pentadecylic acid | cytosol | 3.1.2.14, 2.3.1.85 | OLAH or FASN | - Closed in the default model.
MAR02258 | H2O + heptadecanoyl-[ACP] -> [ACP] + H+ + margaric acid | cytosol | 3.1.2.14, 2.3.1.85 | OLAH or FASN | -
MAR00145: Fatty Acyl Coenzyme A Desaturase (N-C18:2CoA -> N-C18:3CoA) | H+ + linolenoyl-CoA + NADH + O2 -> (6Z,9Z,12Z,15Z)-octadecatetraenoyl-CoA + 2 H2O + NAD+ | cytosol | 1.14.19.1 | FADS2 | -
MAR00745: Fatty-Acyl Coenzyme A Elongation (N-C20:4CoA) | (6Z,9Z,12Z,15Z)-octadecatetraenoyl-CoA + 5 H+ + malonyl-CoA + 4 NADPH + O2 -> (8Z,11Z,14Z,17Z)-eicosatetraenoyl-CoA + CO2 + CoA + 3 H2O + 4 NADP+ | cytosol | 2.3.1.86 | ELOVL5 or ELOVL4 or ELOVL6 or ELOVL2 | 11138005, 15189125 Closed in the default model.
MAR00186: Fatty Acyl Coenzyme A Desaturase (N-C20:4CoA -> N-C20:5CoA) | (8Z,11Z,14Z,17Z)-eicosatetraenoyl-CoA + H+ + NADH + O2 -> (5Z,8Z,11Z,14Z,17Z)-eicosapentaenoyl-CoA + 2 H2O + NAD+ | cytosol | 1.14.19.1 | FADS1 | -
MAR00749: Fatty-Acyl Coenzyme A Elongation (N-C20:5CoA) | (5Z,8Z,11Z,14Z,17Z)-eicosapentaenoyl-CoA + 5 H+ + malonyl-CoA + 4 NADPH + O2 -> (7Z,10Z,13Z,16Z,19Z)-docosapentaenoyl-CoA + CO2 + CoA + 3 H2O + 4 NADP+ | cytosol | 2.3.1.86 | ELOVL5 or ELOVL4 or ELOVL6 or ELOVL2 | 11138005, 15189125 Closed in the default model.
MAR00152: Fatty Acyl Coenzyme A Desaturase (N-C18:2CoA -> N-C18:3CoA) | H+ + linoleoyl-CoA + NADH + O2 -> gamma-linolenoyl-CoA + 2 H2O + NAD+ | cytosol | 1.14.99.25 | FADS2 or FADS1 | -
MAR00743: Fatty-Acyl Coenzyme A Elongation (N-C18:3CoA) | gamma-linolenoyl-CoA + 5 H+ + malonyl-CoA + 4 NADPH + O2 -> CO2 + CoA + dihomo-gamma-linolenoyl-CoA + 3 H2O + 4 NADP+ | cytosol | 2.3.1.86 | ELOVL5 or ELOVL4 or ELOVL6 or ELOVL2 | 11138005, 15189125 Closed in the default model.
MAR00181: Fatty Acyl Coenzyme A Desaturase (N-C20:3CoA -> N-C20:4CoA) | dihomo-gamma-linolenoyl-CoA + H+ + NADH + O2 -> arachidonyl-CoA + 2 H2O + NAD+ | cytosol | 1.14.19.1 | FADS1 | -
MAR00747: Fatty-Acyl Coenzyme A Elongation (N-C20:4CoA) | arachidonyl-CoA + 5 H+ + malonyl-CoA + 4 NADPH + O2 -> (7Z,10Z,13Z,16Z)-docosatetraenoyl-CoA + CO2 + CoA + 3 H2O + 4 NADP+ | cytosol | 2.3.1.86 | ELOVL5 or ELOVL4 or ELOVL6 or ELOVL2 | 11138005, 15189125 Closed in the default model.
MAR00205: Fatty Acyl Coenzyme A Desaturase (N-C22:4CoA -> N-C22:5CoA) | H+ + NADH + O2 + (7Z,10Z,13Z,16Z)-docosatetraenoyl-CoA -> (4Z,7Z,10Z,13Z,16Z)-docosapentaenoyl-CoA + 2 H2O + NAD+ | peroxisome | 1.14.19.1 | - | -
MAR00218: Fatty Acyl Coenzyme A Desaturase (N-C22:5CoA -> N-C22:6CoA) | H+ + NADH + O2 + (7Z,10Z,13Z,16Z,19Z)-docosapentaenoyl-CoA -> (4Z,7Z,10Z,13Z,16Z,19Z)-docosahexaenoyl-CoA + 2 H2O + NAD+ | peroxisome | 1.14.19.1 | - | -
MAR01036: Fatty Acyl Coenzyme A Synthase (N-C8:0CoA), Lumped Reaction | acetyl-CoA + 9 H+ + 3 malonyl-CoA + 6 NADPH -> 3 CO2 + 3 CoA + 3 H2O + 6 NADP+ + octanoyl-CoA | cytosol | 2.3.1.86 | FASN | 11756679, 15507492, 2669958
MAR01012: Fatty Acyl Coenzyme A Synthase (N-C10:0CoA) | 3 H+ + malonyl-CoA + 2 NADPH + octanoyl-CoA -> CO2 + CoA + decanoyl-CoA + H2O + 2 NADP+ | cytosol | 2.3.1.86 | - | 11756679, 15507492, 2669958 Closed in the default model.
MAR01019: Fatty-Acyl Coenzyme A Synthase (N-C12:0CoA) | decanoyl-CoA + 3 H+ + malonyl-CoA + 2 NADPH -> CO2 + CoA + H2O + lauroyl-CoA + 2 NADP+ | cytosol | 2.3.1.86 | - | 11756679, 15507492 Closed in the default model.
MAR01024: Fatty-Acyl Coenzyme A Synthase (N-C14:0CoA) | 3 H+ + lauroyl-CoA + malonyl-CoA + 2 NADPH -> CO2 + CoA + H2O + myristoyl-CoA + 2 NADP+ | cytosol | 2.3.1.86 | - | 11756679, 15507492, 2669958 Closed in the default model.
MAR01031: Fatty-Acyl Coenzyme A Synthase (N-C16:0CoA) | 3 H+ + malonyl-CoA + myristoyl-CoA + 2 NADPH -> CO2 + CoA + H2O + 2 NADP+ + palmitoyl-CoA | cytosol | 2.3.1.86 | - | 11756679, 15507492, 2669958 Closed in the default model.
MAR00144: Palmitoyl Coenzyme A Desaturase (N-C16:0CoA -> N-C16:1CoA) | H+ + NADH + O2 + palmitoyl-CoA -> 2 H2O + NAD+ + palmitoleoyl-CoA | cytosol | 1.14.19.1 | SCD | 14967823
MAR03618: RE3241C | H+ + malonyl-CoA + palmitoleoyl-CoA -> CO2 + CoA + 3-Oxo-Cis-9-Octadecenoyl Coenzyme A | cytosol | 2.3.1.16 | ELOVL5 or ELOVL4 or ELOVL6 or ELOVL2 | 10970790 Closed in the default model.
MAR03620: RE3242C | H+ + NADPH + 3-Oxo-Cis-9-Octadecenoyl Coenzyme A -> NADP+ + 3(S)-Hydroxy-Cis-9-Octadecenoyl Coenzyme A | cytosol | 2.3.1.16 | - | 10970790 Closed in the default model.
MAR03623: RE3243C | 3(S)-Hydroxy-Cis-9-Octadecenoyl Coenzyme A -> H2O + Trans,Cis-2,9-Octadecadienoyl Coenzyme A | cytosol | 4.2.1.17 | - | 10970790, 11567032, 2114179 Closed in the default model.
MAR03745: RE3244C | H+ + NADPH + Trans,Cis-2,9-Octadecadienoyl Coenzyme A -> NADP+ + oleoyl-CoA | cytosol | 5.1.99.4 | - | 10970790 Closed in the default model.
MAR00149: Fatty Acyl Coenzyme A Desaturase (N-C18:1CoA -> N-C18:2CoA) | H+ + NADH + O2 + oleoyl-CoA -> (6Z,9Z)-octadecadienoyl-CoA + 2 H2O + NAD+ | cytosol | 1.14.99.25 | FADS2 | -
MAR01032: Fatty-Acyl Coenzyme A Synthase (N-C18:0CoA) | 3 H+ + malonyl-CoA + 2 NADPH + palmitoyl-CoA -> CO2 + CoA + H2O + 2 NADP+ + stearoyl-CoA | cytosol | 2.3.1.86 | - | 11756679, 15507492, 2669958 Closed in the default model.
MAR00146: Stearoyl Coenzyme A Desaturase (N-C18:0CoA -> N-C18:1CoA) | H+ + NADH + O2 + stearoyl-CoA -> 2 H2O + NAD+ + oleoyl-CoA | cytosol | 1.14.19.1 | SCD | 14967823
MAR00147: Stearoyl Coenzyme A Desaturase (N-C18:0CoA -> N-C18:1CoA) | H+ + NADH + O2 + stearoyl-CoA -> 2 H2O + NAD+ + 11-Octadecenoyl Coenzyme A | cytosol | 1.14.19.1 | SCD | 14967823
MAR00150: Fatty Acyl Coenzyme A Desaturase (N-C18:1CoA -> N-C18:2CoA) | H+ + NADH + O2 + 11-Octadecenoyl Coenzyme A -> (6Z,9Z)-octadecadienoyl-CoA + 2 H2O + NAD+ | cytosol | 1.14.19.1 | FADS2 | -
MAR00148: Stearoyl Coenzyme A Desaturase (N-C18:0CoA -> N-C18:1CoA) | H+ + NADH + O2 + stearoyl-CoA -> (2E)-octadecenoyl-CoA + 2 H2O + NAD+ | cytosol | 1.14.19.1 | SCD | 14967823
MAR00151: Fatty Acyl Coenzyme A Desaturase (N-C18:1CoA -> N-C18:2CoA) | (2E)-octadecenoyl-CoA + H+ + NADH + O2 -> (6Z,9Z)-octadecadienoyl-CoA + 2 H2O + NAD+ | cytosol | 1.14.99.25 | FADS2 | -
MAR09938: Desaturation of Myristic Acid to 9-Tetradecenoic Acid | H+ + myristoyl-CoA + NADH + O2 -> 2 H2O + NAD+ + Tetradecenoyl Coenzyme A (N-C14:1) | cytosol | 1.14.19.1 | FADS2 | -
MAR01471: B-Ketoacyl Synthetase (Palmitate, N-C16:0) | acetyl-CoA + 20 H+ + 7 malonyl-CoA + 14 NADPH -> 7 CO2 + 8 CoA + 6 H2O + 14 NADP+ + palmitate | cytosol | 2.3.1.85 | - | 11756679, 15507492, 2669958 Closed in the default model.
MAR02185: (3R)-3-Hydroxytetradecanoyl-[Acyl-Carrier-Protein]:NADP+ Oxidoreductase Fatty Acid Biosynthesis | HMA + NADP+ -> 3-oxotetradecanoyl-[ACP] + H+ + NADPH | cytosol | 2.3.1.85 | FASN | 11750882, 4452359, 6137188, 7567999, 7834997, 8962082
MAR02494: RE0569E | H+ + malonyl-CoA + eicosanoyl-CoA -> CO2 + CoA + 3-oxodocosanoyl-CoA | extracellular | - | LOXL2 | 10479480 Closed in the default model.
MAR03619: RE3241R | H+ + malonyl-CoA + palmitoleoyl-CoA -> CO2 + CoA + 3-Oxo-Cis-9-Octadecenoyl Coenzyme A | endoplasmic reticulum | 2.3.1.16 | ELOVL5 or ELOVL1 or ELOVL6 or ELOVL2 | 10970790
MAR03621: RE3242R | H+ + NADPH + 3-Oxo-Cis-9-Octadecenoyl Coenzyme A <-> NADP+ + 3(S)-Hydroxy-Cis-9-Octadecenoyl Coenzyme A | endoplasmic reticulum | 4.2.1.17 | ELOVL1 | 10970790
MAR03624: RE3243R | 3(S)-Hydroxy-Cis-9-Octadecenoyl Coenzyme A <-> H2O + Trans,Cis-2,9-Octadecadienoyl Coenzyme A | endoplasmic reticulum | 4.2.1.17 | ELOVL1 | 10970790, 11567032, 2114179
MAR03749: RE3244R | H+ + NADPH + Trans,Cis-2,9-Octadecadienoyl Coenzyme A <-> NADP+ + oleoyl-CoA | endoplasmic reticulum | - | ELOVL1 | 10970790
MAR03604: RE3224R | H+ + malonyl-CoA + oleoyl-CoA -> CO2 + CoA + 3-oxo-11-cis-eicosenoyl-CoA | endoplasmic reticulum | - | ELOVL5 or ELOVL1 or ELOVL6 or ELOVL2 | 10970790
MAR03607: RE3227R | H+ + NADPH + 3-oxo-11-cis-eicosenoyl-CoA <-> NADP+ + 3(S)-hydroxy-11-cis-eicosenoyl-CoA | endoplasmic reticulum | - | ELOVL1 | 10970790
MAR03608: RE3228R | 3(S)-hydroxy-11-cis-eicosenoyl-CoA <-> H2O + trans,cis-2,11-eicosadienoyl-CoA | endoplasmic reticulum | - | ELOVL1 | 10970790
MAR03609: RE3229R | H+ + NADPH + trans,cis-2,11-eicosadienoyl-CoA <-> (11Z)-eicosenoyl-CoA + NADP+ | endoplasmic reticulum | - | ELOVL1 | 10970790
MAR03605: RE3225R | (11Z)-eicosenoyl-CoA + H+ + malonyl-CoA -> CO2 + CoA + 3-oxo-13cis-docosenoyl-CoA | endoplasmic reticulum | - | ELOVL5 or ELOVL1 or ELOVL6 or ELOVL2 | 10970790
MAR03610: RE3230R | H+ + NADPH + 3-oxo-13cis-docosenoyl-CoA <-> NADP+ + 3(S)-hydroxy-13-cis-docosenoyl-CoA | endoplasmic reticulum | - | ELOVL1 | 10970790
MAR03611: RE3231R | 3(S)-hydroxy-13-cis-docosenoyl-CoA <-> H2O + trans,cis-2,13-docosadienoyl-CoA | endoplasmic reticulum | - | ELOVL1 | 10970790
MAR03612: RE3232R | H+ + NADPH + trans,cis-2,13-docosadienoyl-CoA <-> (13Z)-docosenoyl-CoA + NADP+ | endoplasmic reticulum | - | ELOVL1 | 10970790
MAR03606: RE3226R | (13Z)-docosenoyl-CoA + H+ + malonyl-CoA -> CO2 + CoA + 3-oxo-cis-15-tetracosaenoyl-CoA | endoplasmic reticulum | - | ELOVL5 or ELOVL1 or ELOVL6 or ELOVL2 | 10970790
MAR03615: RE3234R | H+ + NADPH + 3-oxo-cis-15-tetracosaenoyl-CoA <-> NADP+ + 3(S)-hydroxy-cis-15-tetracosaenoyl-CoA | endoplasmic reticulum | 1.1.1.35 | ELOVL1 | 10970790
MAR03616: RE3235R | 3(S)-hydroxy-cis-15-tetracosaenoyl-CoA <-> H2O + trans,cis-2,15-tetracosadienoyl-CoA | endoplasmic reticulum | 1.1.1.35 | ELOVL1 | 10970790
MAR03617: RE3236R | H+ + NADPH + trans,cis-2,15-tetracosadienoyl-CoA <-> (15Z)-tetracosenoyl-CoA + NADP+ | endoplasmic reticulum | - | ELOVL1 | 10970790

Genes: ACOT7, ACOT2, PPT1, BAAT, ACOT4, ACOT1, ACOT6, PPT2, EGFL8, FASN, MCAT, OLAH, SCD, FADS2, FADS1, ELOVL5, ELOVL4, ELOVL6, ELOVL2, OXSM, LOXL2, ELOVL1